Gilliamella_apicola_wkB1GF (mSoraya/microbial_interactions): Putative Transporters
Organism: Gilliamella apicola
3 reactions and 3 genes.
The model file names no subsystems; reactions are grouped by the subsystem or pathway that their identifiers have in BiGG, VMH, KEGG or MetaCyc, so a group may be only a fragment of its pathway.

1. D-galactarte transport via proton symport, reversible (GALCTt2r)
   D-Galactarate [extracellular space] + H+ [extracellular space] <=> D-Galactarate [cytosol] + H+ [cytosol]
   Genes: GAPWK_RS12475 [WP_025316553_1]

2. D-glucarate transport via proton symport, reversible (GLCRt2r)
   D-Glucarate [extracellular space] + H+ [extracellular space] <=> D-Glucarate [cytosol] + H+ [cytosol]
   Genes: GAPWK_RS01985 [WP_025314620_1] or GAPWK_RS12475 [WP_025316553_1]

3. 4-aminobutyrate/glutamate antiport (GLUABUTt7)
   4-Aminobutanoate [cytosol] + L-Glutamate [extracellular space] <=> L-Glutamate [cytosol] + 4-Aminobutanoate [extracellular space]
   Genes: GAPWK_RS02075 [WP_025314637_1]